Path2Models BMID000000140509: Primary bile acid biosynthesis
Organism: Pedobacter saltans (strain ATCC 51119 / DSM 12145 / JCM 21818 / LMG 10337 / NBRC 100064 / NCIMB 13643)
2 reactions and 1 gene.
The model assigns no subsystems; reactions are grouped by the KEGG pathway of their KEGG reaction, so a group may be only a fragment of its pathway. Arrows are two-way because the pipeline did not curate directions.

1. Glycocholate amidohydrolase (MNXR5927_i), EC 3.5.1.24
   glycocholate + H2O <-> glycine + cholate  (intracellular)
   Genes: Pedsa_3564
   KEGG R05835

2. Taurocholate amidohydrolase (MNXR35763_i), EC 3.5.1.24
   H2O + Taurocholate <-> taurine + cholate  (intracellular)
   Genes: Pedsa_3564
   KEGG R02797